Organism: Rattus norvegicus
Category: Metabolic

## Description
A triglyceride (TG, triacylglycerol, TAG, or triacylglyceride) is an ester derived from glycerol and three fatty acids. Triglycerides are the main constituents of body fat in humans and other animals, as well as vegetable fat. They are also present in the blood to enable the bidirectional transference of adipose fat and blood glucose from the liver, and are a major component of human skin oils (Wikipedia). De novo biosynthesis of triglycerides is also known as the phosphatidic acid pathway, and it is mainly associated with the liver and adipose tissue. All membrane-localized enzymes are coloured dark green in the image. First, dihydroxyacetone phosphate (or glycerone phosphate) from glycolysis is used by the cytosolic enzyme glycerol-3-phosphate dehydrogenase [NAD(+)] to synthesize sn-glycerol 3-phosphate. Second, the mitochondrial outer membrane enzyme glycerol-3-phosphate acyltransferase esterifies an acyl-group to the sn-1 position of sn-glycerol 3-phosphate to form 1-acyl-sn-glycerol 3-phosphate (lysophosphatidic acid or LPA). The next three steps are localized to the endoplasmic reticulum membrane. The enzyme 1-acyl-sn-glycerol-3-phosphate acyltransferase converts LPA into phosphatidic acid (1,2-diacyl-sn-glycerol 3-phosphate) by esterifying an acyl-group to the sn-2 position of the glycerol backbone. Next, magnesium-dependent phosphatidate phosphatase catalyzes the conversion of phosphatidic acid into diacylglycerol. Last, the enzyme diacylglycerol O-acyltransferase synthesizes triacylglycerol from diacylglycerol and a fatty acyl-CoA.

## Reactions and transport
1. NADH + Dihydroxyacetone phosphate + Hydrogen Ion => NAD + Glycerol 3-phosphate; catalysed by Glycerol-3-phosphate dehydrogenase [NAD(+)], cytoplasmic (Gpd1l)
2. Palmityl-CoA + Glycerol 3-phosphate => Coenzyme A + LPA(16:0/0:0); catalysed by Glycerol-3-phosphate acyltransferase 2, mitochondrial (Gpat2)
3. Transport: LPA(16:0/0:0) [Mitochondrial Outer Membrane] => LPA(16:0/0:0) [Endoplasmic Reticulum Membrane]
4. Oleoyl-CoA + LPA(16:0/0:0) => Coenzyme A + PA(16:0/18:1(9Z)); catalysed by 1-acylglycerol-3-phosphate O-acyltransferase 1
5. PA(16:0/18:1(9Z)) + Water => DG(16:0/18:1(9Z)/0:0) + Phosphate; catalysed by Lipin 2
6. DG(16:0/18:1(9Z)/0:0) + Erucoyl-CoA => Coenzyme A + TG(16:0/18:1(9Z)/22:1(13Z)); catalysed by Diacylglycerol O-acyltransferase (Dgat1)

## Linked pathways
Glycolysis via Dihydroxyacetone phosphate

## Proteins
Glycerol-3-phosphate dehydrogenase [NAD(+)] (Gpd1l, D3ZAP9); Glycerol-3-phosphate acyltransferase 2, mitochondrial (Gpat2, D3ZI76); 1-acylglycerol-3-phosphate O-acyltransferase 1; Lipin 2; Diacylglycerol O-acyltransferase 1 (Dgat1, Q9ERM3)

## Metabolites
Coenzyme A; DG(16:0/18:1(9Z)/0:0); Dihydroxyacetone phosphate; Erucoyl-CoA; Glycerol 3-phosphate; Hydrogen Ion; LPA(16:0/0:0); NAD; NADH; Oleoyl-CoA; PA(16:0/18:1(9Z)); Palmityl-CoA; Phosphate; TG(16:0/18:1(9Z)/22:1(13Z)); Water

Pathway: De Novo Triacylglycerol Biosynthesis TG(16:0/18:1(9Z)/22:1(13Z)) (SMP0089246, PW090266)